Nicotinate and nicotinamide metabolism in Butyricimonas synergistica 2 (metagenomic species pangenome msp_0151)
Subsystem of Gut microbiome atlas model msp_0151, a genome-scale metabolic model of Butyricimonas synergistica 2 (metagenomic species pangenome msp_0151). It holds 16 reactions.
The model file names no subsystems; reactions are grouped by the subsystem or pathway that their identifiers have in BiGG, VMH, KEGG or MetaCyc, so a group may be only a fragment of its pathway.

- H2O + NAD -> AMP + Nicotinamide ribonucleotide in the cytosol. NAD+ phosphohydrolase (EC 3.6.1.22, 3.6.1.9), no gene assigned.
- ATP + Nicotinamide ribonucleotide <-> NAD + PPi in the cytosol. ATP:nicotinamide-nucleotide adenylyltransferase (EC 2.7.7.1, 2.7.7.18), no gene assigned.
- H2O + Nicotinamide ribonucleotide -> NH3 + Nicotinate ribonucleotide in the cytosol. Nicotinamide-D-ribonucleotide amidohydrolase (EC 3.5.1.42), no gene assigned.
- PPi + Nicotinate ribonucleotide <-> H+ + PRPP + Niacin in the cytosol. Nicotinate D-ribonucleotide:pyrophosphate phosphoribosyltransferase (EC 2.4.2.11), no gene assigned.
- CO2 + PPi + Nicotinate ribonucleotide <-> 2 H+ + PRPP + Quinolinate in the cytosol. Nicotinate-nucleotide:pyrophosphate phosphoribosyltransferase (EC 2.4.2.19), no gene assigned.
- Phosphate + Nicotinate D-ribonucleoside <-> Niacin + Ribose 1-phosphate in the cytosol. Nicotinate D-ribonucleoside:orthophosphate ribosyltransferase (EC 2.4.2.1), no gene assigned.
- Phosphate + N-Ribosylnicotinamide <-> Nicotinamide + Ribose 1-phosphate in the cytosol. N-Ribosylnicotinamide:orthophosphate ribosyltransferase (EC 2.4.2.1), no gene assigned.
- ATP + Nicotinate ribonucleotide <-> PPi + Deamido-NAD in the cytosol. ATP:nicotinamide-nucleotide adenylyltransferase (EC 2.7.7.1, 2.7.7.18), no gene assigned.
- H2O + ATP + L-Glutamine + Deamido-NAD -> NAD + PPi + AMP + L-Glutamate in the cytosol. Deamido-NAD+:L-glutamine amido-ligase (AMP-forming) (EC 6.3.5.1), no gene assigned.
- H2O + Deamido-NAD -> AMP + Nicotinate ribonucleotide in the cytosol. Deamino-NAD+ nucleotidohydrolase (EC 3.6.1.9, 3.6.1.22), no gene assigned.
- H2O + Nicotinate ribonucleotide -> Phosphate + H+ + Nicotinate D-ribonucleoside in the cytosol. Nicotinate D-ribonucleotide phosphohydrolase (EC 3.1.3.5), no gene assigned.
- H2O + Nicotinamide ribonucleotide -> Phosphate + H+ + N-Ribosylnicotinamide in the cytosol. Nicotinamide ribonucleotide phosphohydrolase (EC 3.1.3.5), no gene assigned.
- ATP + NAD -> NADP + ADP in the cytosol. ATP:NAD+ 2'-phosphotransferase (EC 2.7.1.23), no gene assigned.
- O2 + L-Aspartate -> H2O2 + H+ + Iminoaspartate in the cytosol. L-aspartate oxidase (EC 1.4.3.16), no gene assigned.
- Glycerone-phosphate + Iminoaspartate -> 2 H2O + Phosphate + H+ + Quinolinate in the cytosol. quinolinate synthase (EC 2.5.1.72), no gene assigned.
- 2,3-Dimethylmalate -> Pyruvate + Propionate in the cytosol. 2,3-Dimethylmalate pyruvate-lyase (EC 4.1.3.32), no gene assigned.